A KEGG organism pathway
Organism: Serratia marcescens SM39 (Prokaryotes > Bacteria > Enterobacteria > Serratia)
Derived from the reference map by orthology, which does not show that the pathway is active here.

## Reaction sequence 1
1) Acetyl-CoA + Oxaloacetate <=> Citrate. Citrate + CoA <=> Acetyl-CoA + H2O + Oxaloacetate (R00351, EC 2.3.3.1). Catalysed by citrate synthase: gltA (SM39_0677).
2) Citrate <=> cis-Aconitate. Citrate <=> cis-Aconitate + H2O (R01325, EC 4.2.1.3). Catalysed by aconitate hydratase: acnA (SM39_2104); aconitate hydratase 2 / 2-methylisocitrate dehydratase: acnB (SM39_3602).
3) cis-Aconitate <=> Isocitrate. Isocitrate <=> cis-Aconitate + H2O (R01900, EC 4.2.1.3). Catalysed by aconitate hydratase: acnA; aconitate hydratase 2 / 2-methylisocitrate dehydratase: acnB.
4) Isocitrate => Glyoxylate. Isocitrate <=> Succinate + Glyoxylate (R00479, EC 4.1.3.1). Catalysed by isocitrate/methylisocitrate lyase: aceA (SM39_3952).
5) Acetyl-CoA + Glyoxylate <=> (S)-Malate. (S)-Malate + CoA <=> Acetyl-CoA + H2O + Glyoxylate (R00472, EC 2.3.3.9). Catalysed by malate synthase: aceB (SM39_3953).
6) (S)-Malate <=> Oxaloacetate. (S)-Malate + NAD+ <=> Oxaloacetate + NADH + H+ (R00342, EC 1.1.1.37). Catalysed by malate dehydrogenase: mdh (SM39_4751).

## Further reactions
  Acetyl-CoA => Acetoacetyl-CoA. 2 Acetyl-CoA <=> CoA + Acetoacetyl-CoA (R00238, EC 2.3.1.9). Catalysed by acetyl-CoA C-acetyltransferase: SM39_4920.
  2-Phosphoglycolate => Glycolate. 2-Phosphoglycolate + H2O <=> Glycolate + Orthophosphate (R01334, EC 3.1.3.18). Catalysed by phosphoglycolate phosphatase: gph (SM39_4051).
  Hydrogen peroxide => Oxygen. 2 Hydrogen peroxide <=> Oxygen + 2 H2O (R00009, EC 1.11.1.6). Catalysed by catalase: katA (SM39_2876).
  Glycine => L-Serine. 5,10-Methylenetetrahydrofolate + Glycine + H2O <=> Tetrahydrofolate + L-Serine (R00945, EC 2.1.2.1). Catalysed by glycine hydroxymethyltransferase: glyA (SM39_3236).
  Hydroxypyruvate => D-Glycerate. D-Glycerate + NAD+ <=> Hydroxypyruvate + NADH + H+ (R01388, EC 1.1.1.81). Catalysed by glyoxylate/hydroxypyruvate/2-ketogluconate reductase: tkrA (SM39_4428); glyoxylate/hydroxypyruvate reductase: SM39_1404.
  Hydroxypyruvate => D-Glycerate. D-Glycerate + NADP+ <=> Hydroxypyruvate + NADPH + H+ (R01392, EC 1.1.1.79, 1.1.1.81). Catalysed by glyoxylate/hydroxypyruvate/2-ketogluconate reductase: tkrA; glyoxylate/hydroxypyruvate reductase: SM39_1404.
  Glycine => Ammonia. Glycine + Tetrahydrofolate + NAD+ <=> 5,10-Methylenetetrahydrofolate + Ammonia + CO2 + NADH + H+ (R01221, EC 1.4.1.27). Catalysed by glycine cleavage system P protein (glycine dehydrogenase): gcvP (SM39_3511); dihydrolipoyl dehydrogenase: SM39_4647, lpdA (SM39_3604); glycine cleavage system T protein (aminomethyltransferase): gcvT (SM39_3513); glycine cleavage system H protein: gcvH (SM39_3512).
  Glyoxylate => 2-Hydroxy-3-oxopropanoate. 2 Glyoxylate <=> 2-Hydroxy-3-oxopropanoate + CO2 (R00013, EC 4.1.1.47). Catalysed by tartronate-semialdehyde synthase: gcl (SM39_0487).
  Oxalate => Formate. Oxalate <=> Formate + CO2 (R00522, EC 4.1.1.2). Catalysed by oxalate decarboxylase: SM39_1788.
  Formate <=> CO2. Formate + NAD+ <=> H+ + CO2 + NADH (R00519, EC 1.17.1.9). Catalysed by formate dehydrogenase major subunit: fdoG (SM39_4403); formate dehydrogenase iron-sulfur subunit: fdoH (SM39_4402); formate dehydrogenase subunit gamma: fdoI (SM39_4401).
  Glycolate <=> Glyoxylate. Glycolate + NADP+ <=> Glyoxylate + NADPH + H+ (R00465, EC 1.1.1.79). Catalysed by glyoxylate/hydroxypyruvate/2-ketogluconate reductase: tkrA; glyoxylate/hydroxypyruvate reductase: SM39_1404.
  L-Glutamate => L-Glutamine. ATP + L-Glutamate + Ammonia <=> ADP + Orthophosphate + L-Glutamine (R00253, EC 6.3.1.2). Catalysed by glutamine synthetase: glnA (SM39_4514).
  Hydroxypyruvate <=> 2-Hydroxy-3-oxopropanoate (R01394, EC 5.3.1.22). Catalysed by hydroxypyruvate isomerase: hyi (SM39_0488).
  D-Glycerate <=> 2-Hydroxy-3-oxopropanoate. D-Glycerate + NAD+ <=> 2-Hydroxy-3-oxopropanoate + NADH + H+ (R01745, EC 1.1.1.60). Catalysed by 2-hydroxy-3-oxopropionate reductase: glxR (SM39_0489).
  D-Glycerate <=> 2-Hydroxy-3-oxopropanoate. D-Glycerate + NADP+ <=> 2-Hydroxy-3-oxopropanoate + NADPH + H+ (R01747, EC 1.1.1.60). Catalysed by 2-hydroxy-3-oxopropionate reductase: glxR.
  D-Glycerate => 2-Phospho-D-glycerate. D-Glycerate + ATP <=> 2-Phospho-D-glycerate + ADP (R08572, EC 2.7.1.165). Catalysed by glycerate 2-kinase: SM39_0463, glxK (SM39_0491).
  Acetate => Acetyl-CoA. ATP + Acetate + CoA <=> AMP + Diphosphate + Acetyl-CoA (R00235, EC 6.2.1.1). Catalysed by acetyl-CoA synthetase: acs (SM39_4658).
  4-Hydroxy-2-oxoglutarate <=> Pyruvate + Glyoxylate (R00470, EC 4.1.3.42). Catalysed by 2-dehydro-3-deoxyphosphogluconate aldolase / (4S)-4-hydroxy-2-oxoglutarate aldolase: SM39_3950, eda (SM39_2239).
  N-Formylderivatives => Formate. N-Formyl-L-glutamate + H2O <=> Formate + L-Glutamate (R00525, EC 3.5.1.68). Catalysed by N-formylglutamate deformylase: hutG (SM39_1542).
  N-Formylderivatives => Formate. 10-Formyltetrahydrofolate + H2O <=> Formate + Tetrahydrofolate (R00944, EC 3.5.1.10). Catalysed by formyltetrahydrofolate deformylase: purU (SM39_2186).
  N-Formylderivatives => Formate. L-Formylkynurenine + H2O <=> Formate + L-Kynurenine (R01959, EC 3.5.1.9). Catalysed by arylformamidase: SM39_1824.
  meso-Tartaric acid <=> 2-Hydroxy-3-oxosuccinate. meso-Tartaric acid + NAD+ <=> 2-Hydroxy-3-oxosuccinate + NADH + H+ (R02545, EC 1.1.1.93). Catalysed by tartrate dehydrogenase/decarboxylase / D-malate dehydrogenase: SM39_3537.
  (R,R)-Tartaric acid <=> 2-Hydroxy-3-oxosuccinate. (R,R)-Tartaric acid + NAD+ <=> 2-Hydroxy-3-oxosuccinate + NADH + H+ (R06180, EC 1.1.1.93). Catalysed by tartrate dehydrogenase/decarboxylase / D-malate dehydrogenase: SM39_3537.

The pathway described above: Glyoxylate and dicarboxylate metabolism - Serratia marcescens SM39
KEGG pathway smar00630
Class: Metabolism > Carbohydrate metabolism

## Modules complete in this genome
  Glyoxylate cycle (M00012)
  Glycine cleavage system (M00621)
